Folate biosynthesis in Gardnerella vaginalis
Subsystem of 2702.104 (emmamglass/bacterialvaginosis_interactions), a genome-scale metabolic model of Gardnerella vaginalis. It holds 8 reactions and 5 genes.
The model file names no subsystems; reactions are grouped by the subsystem or pathway that their identifiers have in BiGG, VMH, KEGG or MetaCyc, so a group may be only a fragment of its pathway.
Identifiers like ful:C4N20_06915 are KEGG genes, often of other species, which seem to stand in for this genome's matching genes.

1. Gtp 8,9-Hydrolase (rxn00302_c), EC 3.5.4.16
   GTP + H2O => Formamidopyrimidine nucleoside triphosphate + H+  (cytosol)
   Genes: ful:C4N20_06915

2. Formamidopyrimidine Nucleoside Triphosphate Amidohydrolase (rxn03419_c), EC 3.5.4.16
   H2O + Formamidopyrimidine nucleoside triphosphate <=> Formate + 2,5-Diaminopyrimidine nucleoside triphosphate + H+  (cytosol)
   Genes: ful:C4N20_06915

3. 2,5-Diaminopyrimidine Nucleoside Triphosphate Mutase (rxn03421_c), EC 3.5.4.16
   2,5-Diaminopyrimidine nucleoside triphosphate <=> 2,5-Diamino-6-(5'-triphosphoryl-3',4'-trihydroxy-2'-oxopentyl)- amino-4-oxopyrimidine  (cytosol)
   Genes: ful:C4N20_06915

4. 2-Amino-4-Hydroxy-6-(Erythro-1,2,3-Trihydroxypropyl) Dihydropteridine Triphosphate Hydrolase (rxn03174_c), EC 3.5.4.16
   2,5-Diamino-6-(5'-triphosphoryl-3',4'-trihydroxy-2'-oxopentyl)- amino-4-oxopyrimidine => 7,8-Dihydroneopterin 3'-triphosphate + H2O  (cytosol)
   Genes: ful:C4N20_06915

5. Aminodeoxychorismate Synthase (rxn20499_c), EC 2.6.1.85
   L-Glutamine + Chorismate <=> ADC + L-Glutamate  (cytosol)
   Genes: rha:RHA1_ro06665 or hco:LOKO_02855

6. 7,8-dihydrofolate synthetase (rxn19488_c), EC 6.3.2.12, 6.3.2.17
   Dihydropteroate + ATP + L-Glutamate => ADP + Phosphate + H+ + Dihydrofolate  (cytosol)
   Genes: gvg:HMPREF0421_21186

7. Dihydroneopterin Aldolase (rxn30368_c), EC 4.1.2.25
   Dihydroneopterin <=> Glycolaldehyde + 6-hydroxymethyl dihydropterin  (cytosol)
   Genes: gvh:HMPREF9231_1112

8. 2-amino-4-hydroxy-6-hydroxymethyldihydropteridine diphosphokinase (rxn30396_c), EC 2.7.6.3
   6-hydroxymethyl dihydropterin + ATP <=> 2-Amino-4-hydroxy-6-hydroxymethyl-7-8-dihydropteridinediphosphate + AMP + 2 H+  (cytosol)
   Genes: gvh:HMPREF9231_1112